Tetrahydrobiopterin metabolism in Salmonella enterica subsp enterica serovar Javiana str CFSAN001992
Subsystem of AGORA2 Salmonella enterica subsp enterica serovar Javiana str CFSAN001992, a genome-scale metabolic model of Salmonella enterica subsp enterica serovar Javiana str CFSAN001992, version 2.01. It holds 3 reactions and 2 genes.

reaction | equation | compartment | EC | gene rule | PMID
6, 7-Dihydropteridine Reductase | 6,7-dihydrobiopterin + proton + Nicotinamide adenine dinucleotide - reduced -> Nicotinamide adenine dinucleotide + 5,6,7,8-tetrahydrobiopterin | cytosol | 1.5.1.34 | SEEJ0720_RS31825 | -
GTP Cyclohydrolase I | GTP + Water -> 7,8-dihydroneopterin 3-triphosphate(4-) + Formate + proton | cytosol | 3.5.4.16 | SEEJ0720_RS32555 | -
NADPH:6, 7-Dihydropteridine Oxidoreductase Ec:1.5.1.34 | 6,7-dihydrobiopterin + proton + Nicotinamide adenine dinucleotide phosphate - reduced -> Nicotinamide adenine dinucleotide phosphate + 5,6,7,8-tetrahydrobiopterin | cytosol | - | SEEJ0720_RS31825 | -